One subsystem of AGORA2 Acinetobacter baumannii NIPH 528, a genome-scale metabolic model of Acinetobacter baumannii NIPH 528, version 2.01: 12 reactions and 25 genes.

reaction | equation | compartment | EC | gene rule | PMID
Acetyl-CoA:acetoacetyl-CoA transferase, reversible | Acetoacetyl-CoA + Acetate <-> Acetoacetate + Acetyl-CoA | cytosol | 2.8.3.8 | F916_RS13145 and unknown gene | -
acetoin dehydrogenase complex | (R)-Acetoin + Coenzyme A + Nicotinamide adenine dinucleotide <-> Acetaldehyde + Acetyl-CoA + proton + Nicotinamide adenine dinucleotide - reduced | cytosol | 2.3.1.190 | F916_RS12990 and F916_RS12980 and F916_RS12985 and F916_RS12995 | -
Acetyl-CoA:butyrate-CoA transferase, reversible | Acetate + Butanoyl-CoA <-> Acetyl-CoA + Butyrate | cytosol | 2.8.3.8 | unknown gene and F916_RS13145 | -
acyl-CoA dehydrogenase (hexanoyl-CoA) | proton + trans-Hex-2-enoyl-CoA + Nicotinamide adenine dinucleotide - reduced <-> Hexanoyl-CoA (n-C6:0CoA) + Nicotinamide adenine dinucleotide | cytosol | 1.3.8.1 | F916_RS04805 or F916_RS16105 or F916_RS14170 or F916_RS19720 or F916_RS19925 or F916_RS16385 | -
R R butanediol dehydrogenase | R R 2 3 Butanediol + Nicotinamide adenine dinucleotide <-> (R)-Acetoin + proton + Nicotinamide adenine dinucleotide - reduced | cytosol | 1.1.1.4 | F916_RS13005 | -
Hydroxymethylglutaryl-CoA lyase | Hydroxymethylglutaryl-CoA -> Acetoacetate + Acetyl-CoA | cytosol | 4.1.3.4 | F916_RS11355 | -
malate decarboxylating oxidoreductase (decarboxylating) | D-Malate + Nicotinamide adenine dinucleotide -> Carbon dioxide + Nicotinamide adenine dinucleotide - reduced + Pyruvate | cytosol | 1.1.1.83 | F916_RS08260 and F916_RS08260 | -
acetoacetyl-CoA reductase reversible | Acetoacetyl-CoA + proton + Nicotinamide adenine dinucleotide phosphate - reduced -> (S)-3-hydroxybutanoyl-CoA(4-) + Nicotinamide adenine dinucleotide phosphate | cytosol | - | F916_RS11285 | -
(S)-3-Hydroxybutanoyl-coa[c] 3-epimerase | (S)-3-hydroxybutanoyl-CoA(4-) <-> (R)-3-hydroxybutanoyl-CoA(4-) | cytosol | 5.1.2.3 | F916_RS19160 or F916_RS05790 | -
(S,S)-Butane-2,3-diol:NAD+ oxidoreductase | (S,S)-2,3-Butanediol + Nicotinamide adenine dinucleotide <-> (S)-Acetoin + proton + Nicotinamide adenine dinucleotide - reduced | cytosol | 1.1.1.76 | F916_RS13005 or F916_RS13000 | -
acyl-CoA dehydrogenase (butanoyl-CoA) | crotonoyl-CoA(4-) + proton + Nicotinamide adenine dinucleotide - reduced <-> Butanoyl-CoA + Nicotinamide adenine dinucleotide | cytosol | 1.3.8.1 | (F916_RS16385 or F916_RS19925 or F916_RS14170 or F916_RS16105 or F916_RS19720 or F916_RS04805) or (F916_RS09880 or F916_RS04765 or F916_RS15455 or F916_RS11245 or F916_RS13980 or F916_RS11300) | -
acyl-CoA dehydrogenase (butanoyl-CoA) | Butanoyl-CoA + Flavin adenine dinucleotide oxidized -> crotonoyl-CoA(4-) + Flavin adenine dinucleotide reduced | cytosol | - | F916_RS11375 | -

Genes: F916_RS19160, F916_RS05790, F916_RS13145, F916_RS16385, F916_RS19925, F916_RS14170, F916_RS16105, F916_RS19720, F916_RS04805, F916_RS09880, F916_RS04765, F916_RS15455, F916_RS11245, F916_RS13980, F916_RS11300, F916_RS11375, F916_RS12990, F916_RS12980, F916_RS12985, F916_RS12995, F916_RS13005, F916_RS11355, F916_RS08260, F916_RS11285, F916_RS13000

Subsystem: Butanoate metabolism